Cardiolipin Biosynthesis CL(12:0/16:1(9Z)/18:1(9Z)/26:1(9Z)) (SMP0006687, PW007485)

Organism: Saccharomyces cerevisiae
Category: Metabolite Pathway / Metabolic

Reactions and transport
1. Hydrogen Ion + Glycerone phosphate + NADPH => NADP + Glycerol 3-phosphate
2. (2E)-Hexadecenoyl-CoA + Glycerol 3-phosphate => Coenzyme A + 1-palmitoylglycerol 3-phosphate; catalyst: Glycerol-3-phosphate O-acyltransferase (GPT2, SCT1)
3. Palmityl-CoA + 1-palmitoylglycerol 3-phosphate => Coenzyme A + PA(12:0/16:1(9Z)); catalyst: oleoyl-CoA: lysophosphatidate acyltransferase (LOA1, ALE1, TGL4, SLC1, TGL5)
4. Transport: PA(12:0/16:1(9Z)) [Endoplasmic Reticulum] => PA(12:0/16:1(9Z)) [Mitochondrial Outer Membrane]; transporter: ERMES COMPLEX (MMM1, MDM12, MDM10, MDM34)
5. Transport: PA(12:0/16:1(9Z)) [Mitochondrial Outer Membrane] => PA(12:0/16:1(9Z)) [Inner Membrane]; transporter: Ups1/Mdm35p heterodimer (UPS1, MDM35)
6. PA(12:0/16:1(9Z)) + Cytidine triphosphate + Hydrogen Ion => CDP-DG(12:0/16:1(9Z)) + Pyrophosphate; catalyst: Phosphatidate cytidylyltransferase (CDS1, TAM41); EC 2.7.7.41
7. CDP-DG(12:0/16:1(9Z)) + Glycerol 3-phosphate => Cytidine monophosphate + PGP(16:0/16:0) + Hydrogen Ion; catalyst: CDP-diacylglycerol--glycerol-3-phosphate 3-phosphatidyltransferase (PGS1); EC 2.7.8.5
8. Water + PGP(16:0/16:0) => PG(16:0/16:0) + Phosphate; catalyst: Phosphatidylglycerophosphatase GEP4, mitochondrial (GEP4); EC 3.1.3.27
9. CDP-DG(18:1(9Z)/26:1(9Z)) + PG(16:0/16:0) => Cytidine monophosphate + Hydrogen Ion + CL(12:0/16:1(9Z)/18:1(9Z)/26:1(9Z)); catalyst: Cardiolipin synthase (CMP-forming) (CRD1); EC 2.7.8.41
10. CL(12:0/16:1(9Z)/18:1(9Z)/26:1(9Z)) => CL(12:0/16:1(9Z)/18:1(9Z)/26:1(9Z)) (the change is not specified)
11. CL(12:0/16:1(9Z)/18:1(9Z)/26:1(9Z)) => 1-MLCL(0:0/12:0/16:1(9Z)/18:1(9Z)); catalyst: lipase Cldp1 (CENPK1137D_3078)
12. 1-MLCL(0:0/12:0/16:1(9Z)/18:1(9Z)) => 2-MLCL(12:0/16:1(9Z)/18:1(9Z)/0:0)
13. 2-MLCL(12:0/16:1(9Z)/18:1(9Z)/0:0) => 2-MLCL(12:0/16:1(9Z)/18:1(9Z)/0:0) (the change is not specified)
14. 2-MLCL(12:0/16:1(9Z)/18:1(9Z)/0:0) => CL(12:0/16:1(9Z)/18:1(9Z)/26:1(9Z)); catalyst: transacylase Taz1p (CENPK1137D_1833)

Proteins
Glycerol-3-phosphate O-acyltransferase 2 (GPT2, P36148); Glycerol-3-phosphate O-acyltransferase 1 (SCT1, P32784); acyl-CoA:lyso-phospholipid acyltransferase (ALE1, Q08548); Probable 1-acyl-sn-glycerol-3-phosphate acyltransferase (SLC1, P33333); Lipase 4 (TGL4, P36165); Lysophosphatidic acid:oleoyl-CoA acyltransferase 1 (LOA1, Q06508); Lipase 5 (TGL5, Q12043); CDP-diacylglycerol--glycerol-3-phosphate 3-phosphatidyltransferase (PGS1, P25578); Phosphatidate cytidylyltransferase, mitochondrial (TAM41, P53230); Phosphatidylglycerophosphatase GEP4, mitochondrial (GEP4, P38812); Protein UPS1, mitochondrial (UPS1, Q05776); Mitochondrial distribution and morphology protein 34 (MDM34, P53083); Phosphatidate cytidylyltransferase (CDS1, P38221); Mitochondrial distribution and morphology protein 35 (MDM35, O60200); Maintenance of mitochondrial morphology protein 1 (MMM1, P41800); Mitochondrial distribution and morphology protein 10 (MDM10, P18409); Mitochondrial distribution and morphology protein 12 (MDM12, Q92328); Cardiolipin synthase (CMP-forming) (CRD1, Q07560); lipase Cldp1 (CENPK1137D_3078, N1P9W4); transacylase Taz1p (CENPK1137D_1833, N1NWI7)

Metabolites
(2E)-Hexadecenoyl-CoA; 1-MLCL(0:0/12:0/16:1(9Z)/18:1(9Z)); 1-palmitoylglycerol 3-phosphate; 2-MLCL(12:0/16:1(9Z)/18:1(9Z)/0:0); CDP-DG(12:0/16:1(9Z)); CDP-DG(18:1(9Z)/26:1(9Z)); CL(12:0/16:1(9Z)/18:1(9Z)/26:1(9Z)); Coenzyme A; Cytidine monophosphate; Cytidine triphosphate; Glycerol 3-phosphate; Glycerone phosphate; Hydrogen Ion; NADP; NADPH; PA(12:0/16:1(9Z)); PG(16:0/16:0); PGP(16:0/16:0); Palmityl-CoA; Phosphate; Pyrophosphate; Water

Description
The biosynthesis of cardiolipin (CL) begins in the endoplasmic reticulum. Glycerone phosphate interacts with an NADPH resulting in the release of NADP and glycerol 3-phosphate. Glycerol 3-phosphate reacts with glycerol-3-phosphate O-acyltransferase resulting in the release of 1-acyl-sn-glycerol 3-phosphate (lysophosphatidic acid or LysoPA). The resulting compound reacts with an acyl-CoA via lysophosphatidate acyltransferase, resulting in the release of a phosphatidic acid (PA or 1,2-diacyl-sn-glycerol 3-phosphate). Phosphatidic acid is transported to the mitochondrial outer membrane. Once in, it gets transported into the mitochondrial inner membrane. The phosphatidic acid reacts with cytidine triphosphate through a phosphatidate cytidyltransferase resulting in the release of a CDP-diacylglycerol (CDP-DG). The resulting compound reacts with a glycerol 3-phosphate through a CDP-diacylglycerol-glycerol-3-phosphate 3-phosphatidyltransferase resulting in the release of cytidine monophosphate and phosphatidylglycerophosphate (PGP). PGP reacts with phosphatidylglycerophosphatase GEP4 resulting in the release of phosphatidylglycerol (PG). PG reacts with a CDP-DG through a cardiolipin synthase resulting in the release of CL and cytidine monophosphate. Cardiolipin remodelling begins with the removal of an acyl chain to form 1-monolysocardiolipin (1-MLCL) via the lipase Cld1p. This is followed by the enzyme Taz1p transferring an acyl chain from a phospholipid (e.g. phosphatidylcholine) to reform cardiolipin.

References
PMID 8196651, PMID 7961476, PMID 15210723, PMID 7476212, PMID 8789261, PMID 9169874, PMID 11544256, PMID 8196765, PMID 24374639, PMID 7608137, PMID 1332308, PMID 8972579, PMID 8203164